One subsystem of NA (lgerlin/xfas-metabolic-model), a genome-scale metabolic model of an organism or community that the file does not name: 75 reactions and 5 genes.
The model file names no subsystems; reactions are grouped by the subsystem or pathway that their identifiers have in BiGG, VMH, KEGG or MetaCyc, so a group may be only a fragment of its pathway.

1. Hypoxanthine transport via diffusion (extracellular to periplasm)
   Hypoxanthine [periplasm] <-> Hypoxanthine [extracellular space]
   Genes: No_Assignment

2. L-leucine transport via diffusion (extracellular to periplasm)
   L_Leucine [periplasm] <-> L_Leucine [extracellular space]
   Genes: No_Assignment

3. L-valine transport via diffusion (extracellular to periplasm)
   L_Valine [extracellular space] <-> L_Valine [periplasm]
   Genes: XFCFBP8418_004750

4. Copper (Cu+2) transport via diffusion (extracellular to periplasm)
   Copper 2 [extracellular space] <-> Copper 2 [periplasm]
   Genes: No_Assignment

5. Glycerol-3-phosphate transport via diffusion (extracellular to periplasm)
   Glycerol 3 phosphate [extracellular space] -> Glycerol 3 phosphate [periplasm]
   Genes: No_Assignment

6. Glycero-3-phosphoethanolamine transport via diffusion (extracellular to periplasm)
   sn Glycero 3 phosphoethanolamine [extracellular space] -> sn Glycero 3 phosphoethanolamine [periplasm]
   Genes: No_Assignment

7. L-threonine transport via diffusion (extracellular to periplasm)
   L_Threonine [extracellular space] <-> L_Threonine [periplasm]
   Genes: XFCFBP8418_004750

8. D-fructose transport via diffusion (extracellular to periplasm)
   D_Fructose [extracellular space] -> D_Fructose [periplasm]
   Genes: No_Assignment

9. Inositol transport via diffusion (extracellular to periplasm)
   myo_Inositol [extracellular space] <-> myo_Inositol [periplasm]
   Genes: No_Assignment

10. Nitric oxide transport via diffusion (extracellular to periplasm)
   Nitric_oxide [extracellular space] <-> Nitric_oxide [periplasm]
   Genes: No_Assignment

11. 4-aminobutyrate transport via diffusion (extracellular to periplasm)
   4_Aminobutanoate [extracellular space] <-> 4_Aminobutanoate [periplasm]
   Genes: No_Assignment

12. Glyceraldehyde transport via diffusion (extracellular to periplasm)
   D-Glyceraldehyde [periplasm] <-> D-Glyceraldehyde [extracellular space]
   Genes: No_Assignment

13. Glycero-3-phosphocholine transport via diffusion (extracellular to periplasm)
   sn Glycero 3 phosphocholine [extracellular space] -> sn Glycero 3 phosphocholine [periplasm]
   Genes: No_Assignment

14. Ornithine transport via diffusion (extracellular to periplasm)
   Ornithine [extracellular space] <-> Ornithine [periplasm]
   Genes: XFCFBP8418_007710

15. Oxygen transport via diffusion (extracellular to periplasm)
   Dioxygen [extracellular space] <-> Dioxygen [periplasm]
   Genes: No_Assignment

16. L-fucose transport via diffusion (extracellular to periplasm)
   L-Fucose [extracellular space] <-> L-Fucose [periplasm]
   Genes: No_Assignment

17. Quinate transport via diffusion (extracellular to periplasm)
   Quinate [periplasm] <-> Quinate [extracellular space]
   Genes: No_Assignment

18. L-isoleucine transport via diffusion (extracellular to periplasm)
   L_Isoleucine [extracellular space] <-> L_Isoleucine [periplasm]
   Genes: No_Assignment

19. Nicotinic acid transport via diffusion (extracellular to periplasm)
   Nicotinate [extracellular space] -> Nicotinate [periplasm]
   Genes: No_Assignment

20. L-arginine transport via diffusion (extracellular to periplasm)
   L_Arginine [extracellular space] <-> L_Arginine [periplasm]
   Genes: No_Assignment

21. D-xylose transport via diffusion (extracellular to periplasm)
   D-Xylose [extracellular space] <-> D-Xylose [periplasm]
   Genes: No_Assignment

22. Uracil transport via diffusion (extracellular to periplasm)
   Uracil [extracellular space] <-> Uracil [periplasm]
   Genes: No_Assignment

23. D-cysteine transport via diffusion (extracellular to periplasm)
   D-Cysteine [extracellular space] -> D-Cysteine [periplasm]
   Genes: No_Assignment

24. L-cysteine transport via diffusion (extracellular to periplasm)
   L_Cysteine [extracellular space] -> L_Cysteine [periplasm]
   Genes: No_Assignment

25. L-methionine S-oxide diffusion (extracellular)
   L-Methionine Sulfoxide [extracellular space] -> L-Methionine Sulfoxide [periplasm]
   Genes: No_Assignment

26. Thymine transport via diffusion (extracellular to periplasm)
   Thymine C5H6N2O2 [periplasm] -> Thymine C5H6N2O2 [extracellular space]
   Genes: No_Assignment

27. Iron (II) transport via diffusion (extracellular to periplasm)
   Iron 2 [extracellular space] <-> Iron 2 [periplasm]
   Genes: No_Assignment

28. Cadmium (Cd+2) transport via diffusion (extracellular to periplasm)
   Cadmium [extracellular space] <-> Cadmium [periplasm]
   Genes: No_Assignment

29. Adenine transport via diffusion (extracellular to periplasm)
   Adenine [extracellular space] <-> Adenine [periplasm]
   Genes: No_Assignment

30. Glycero-3-phospho-1-inositol transport via diffusion (extracellular to periplasm)
   sn Glycero 3 phospho 1 inositol [extracellular space] -> sn Glycero 3 phospho 1 inositol [periplasm]
   Genes: No_Assignment

31. Cobalt (Co+2) transport via diffusion (extracellular to periplasm)
   Cobalt Co2 [extracellular space] <-> Cobalt Co2 [periplasm]
   Genes: No_Assignment

32. NMN transport via diffusion (extracellular to periplasm)
   NMN C11H14N2O8P [extracellular space] -> NMN C11H14N2O8P [periplasm]
   Genes: No_Assignment

33. Glucose transport via diffusion (extracellular to periplasm)
   D_Glucose [extracellular space] -> D_Glucose [periplasm]
   Genes: No_Assignment

34. Indole transport via diffusion (extracellular to periplasm)
   Indole [periplasm] -> Indole [extracellular space]
   Genes: No_Assignment

35. Hydrogen transport via diffusion (extracellular to periplasm)
   Hydrogen [extracellular space] <-> Hydrogen [periplasm]
   Genes: none (spontaneous)

36. Glycerophoglycerol transport via diffusion (extracellular to periplasm)
   Glycerophosphoglycerol [extracellular space] -> Glycerophosphoglycerol [periplasm]
   Genes: No_Assignment

37. L-glutamate transport via diffusion (extracellular to periplasm)
   L_Glutamate [periplasm] <-> L_Glutamate [extracellular space]
   Genes: No_Assignment

38. Oxaloacetate transport via diffusion extracellular to periplasm, EC 5.3.2.2
   Oxaloacetate [periplasm] <-> Oxaloacetate [extracellular space]
   Genes: No_Assignment

39. L-proline transport via diffusion (extracellular to periplasm)
   L_Proline [extracellular space] <-> L_Proline [periplasm]
   Genes: No_Assignment

40. Methanol transport via diffusion (extracellular to periplasm)
   Methanol [extracellular space] <-> Methanol [periplasm]
   Genes: No_Assignment

41. Ammonia transport via diffusion (extracellular to periplasm)
   Ammonium [periplasm] <-> Ammonium [extracellular space]
   Genes: No_Assignment

42. D-methionine transport via diffusion (extracellular to periplasm)
   D-Methionine [extracellular space] -> D-Methionine [periplasm]
   Genes: No_Assignment

43. Ribose transport via diffusion (extracellular to periplasm)
   D-Ribose [extracellular space] <-> D-Ribose [periplasm]
   Genes: No_Assignment

44. Thiosulfate transport via diffusion (extracellular to periplasm)
   Thiosulfate [extracellular space] -> Thiosulfate [periplasm]
   Genes: No_Assignment

45. H2O transport via diffusion (extracellular to periplasm)
   H2O [extracellular space] <-> H2O [periplasm]
   Genes: No_Assignment

46. Formate transport via diffusion (extracellular to periplasm)
   Formate [extracellular space] <-> Formate [periplasm]
   Genes: No_Assignment

47. Phosphate transport via diffusion (extracellular to periplasm)
   Phosphate [extracellular space] <-> Phosphate [periplasm]
   Genes: No_Assignment

48. L-glutamine transport via diffusion (extracellular to periplasm)
   L_Glutamine [extracellular space] <-> L_Glutamine [periplasm]
   Genes: No_Assignment

49. Hydrogen peroxide transport via diffusion (external)
   Hydrogen_peroxide [extracellular space] <-> Hydrogen_peroxide [periplasm]
   Genes: No_Assignment

50. Magnesium (Mg+2) transport via diffusion (extracellular to periplasm)
   Magnesium [periplasm] <-> Magnesium [extracellular space]
   Genes: No_Assignment

51. Glycine transport via diffusion (extracellular to periplasm)
   Glycine [periplasm] <-> Glycine [extracellular space]
   Genes: No_Assignment

52. Calcium (Ca+2) transport via diffusion (extracellular to periplasm), EC 3.6.3.8
   Calcium [extracellular space] <-> Calcium [periplasm]
   Genes: No_Assignment

53. D-glucosamine transport via diffusion (extracellular to periplasm)
   D-Glucosamine [extracellular space] -> D-Glucosamine [periplasm]
   Genes: No_Assignment

54. L-serine transport via diffusion (extracellular to periplasm)
   L_Serine [periplasm] <-> L_Serine [extracellular space]
   Genes: No_Assignment

55. Selenite transport via diffusion (extracellular to periplasm)
   Selenite [extracellular space] <-> Selenite [periplasm]
   Genes: No_Assignment

56. Nitrate transport via diffusion (extracellular to periplasm)
   Nitrate [extracellular space] <-> Nitrate [periplasm]
   Genes: No_Assignment

57. Spermidine transport via diffusion (extracellular to periplasm)
   Spermidine [extracellular space] <-> Spermidine [periplasm]
   Genes: XFCFBP8418_009840

58. Iron (III) transport via diffusion (extracellular to periplasm)
   Iron 3 [extracellular space] <-> Iron 3 [periplasm]
   Genes: No_Assignment

59. 3-hydroxypropionate transport via diffusion (extracellular to periplasm)
   3_Hydroxypropanoate [periplasm] -> 3_Hydroxypropanoate [extracellular space]
   Genes: No_Assignment

60. H2s transport via diffusion (extracellular to periplasm)
   Hydrogen_sulfide [extracellular space] <-> Hydrogen_sulfide [periplasm]
   Genes: none (spontaneous)

61. Trehalose transport via diffusion (extracellular to periplasm)
   Trehalose [extracellular space] <-> Trehalose [periplasm]
   Genes: No_Assignment

62. Sulfite transport via diffusion (extracellular to periplasm)
   Sulfite [extracellular space] <-> Sulfite [periplasm]
   Genes: No_Assignment

63. L-histidine transport via diffusion (extracellular to periplasm)
   L_Histidine [extracellular space] <-> L_Histidine [periplasm]
   Genes: No_Assignment

64. Methanesulfonate transport via diffusion (extracellular to periplasm)
   methanesulfonate [extracellular space] <-> methanesulfonate [periplasm]
   Genes: (XFCFBP8418_009840) or (XFCFBP8418_007680)

65. Glycerophosphserine transport via diffusion (extracellular to periplasm)
   Glycerophosphoserine [extracellular space] -> Glycerophosphoserine [periplasm]
   Genes: No_Assignment

66. Molybdate transport via diffusion (extracellular to periplasm)
   Molybdate [extracellular space] -> Molybdate [periplasm]
   Genes: No_Assignment

67. Chloride (Cl-1) transport via diffusion (extracellular to periplasm)
   Chloride [extracellular space] <-> Chloride [periplasm]
   Genes: No_Assignment

68. Acetaldehyde transport via diffusion (extracellular to periplasm)
   Acetaldehyde [extracellular space] <-> Acetaldehyde [periplasm]
   Genes: none (spontaneous)

69. Putrescine transport via diffusion (extracellular to periplasm)
   Putrescine [extracellular space] <-> Putrescine [periplasm]
   Genes: No_Assignment

70. Glycerol-2-phosphate transport via diffusion (extracellular to periplasm)
   Glycerol 2 phosphate [extracellular space] -> Glycerol 2 phosphate [periplasm]
   Genes: No_Assignment

71. L-methionine transport via diffusion (extracellular to periplasm)
   L_Methionine [extracellular space] -> L_Methionine [periplasm]
   Genes: No_Assignment

72. D-mannose transport via diffusion (extracellular to periplasm)
   D-Mannose [extracellular space] <-> D-Mannose [periplasm]
   Genes: No_Assignment

73. L-methionine R-oxide diffusion (extracellular)
   L-methionine-R-sulfoxide [extracellular space] -> L-methionine-R-sulfoxide [periplasm]
   Genes: No_Assignment

74. Proton transport via diffusion (extracellular to periplasm)
   proton H [extracellular space] <-> proton H [periplasm]
   Genes: No_Assignment

75. CO2 transport via diffusion (extracellular to periplasm)
   CO2 [extracellular space] <-> CO2 [periplasm]
   Genes: No_Assignment

Subsystem: Transport, Outer Membrane Porin